Cardiolipin Biosynthesis CL(i-13:0/18:2(9Z,11Z)/18:2(9Z,11Z)/a-21:0)[rac] (SMP0407384)

Organism: Mus musculus
Category: Metabolite Pathway / Metabolic

Description
Cardiolipin (CL) is an important component of the inner mitochondrial membrane where it constitutes about 20% of the total lipid composition. It is essential for the optimal function of numerous enzymes that are involved in mitochondrial energy metabolism (Wikipedia). Cardiolipin biosynthesis occurs mainly in the mitochondria, but there also exists an alternative synthesis route for CDP-diacylglycerol that takes place in the endoplasmic reticulum. This second route may supplement this pathway. All membrane-localized enzymes are coloured dark green in the image. First, dihydroxyacetone phosphate (or glycerone phosphate) from glycolysis is used by the cytosolic enzyme glycerol-3-phosphate dehydrogenase [NAD(+)] to synthesize sn-glycerol 3-phosphate. Second, the mitochondrial outer membrane enzyme glycerol-3-phosphate acyltransferase esterifies an acyl-group to the sn-1 position of sn-glycerol 3-phosphate to form 1-acyl-sn-glycerol 3-phosphate (lysophosphatidic acid or LPA). Third, the enzyme 1-acyl-sn-glycerol-3-phosphate acyltransferase converts LPA into phosphatidic acid (PA or 1,2-diacyl-sn-glycerol 3-phosphate) by esterifying an acyl-group to the sn-2 position of the glycerol backbone. PA is then transferred to the inner mitochondrial membrane to continue cardiolipin synthesis. Fourth, magnesium-dependent phosphatidate cytidylyltransferase catalyzes the conversion of PA into CDP-diacylglycerol. Fifth, CDP-diacylglycerol--glycerol-3-phosphate 3-phosphatidyltransferase synthesizes phosphatidylglycerophosphate (PGP). Sixth, phosphatidylglycerophosphatase and protein-tyrosine phosphatase dephosphorylates PGP to form phosphatidylglycerol (PG). Last, cardiolipin synthase catalyzes the synthesis of cardiolipin by transferring a phosphatidyl group from a second CDP-diacylglycerol to PG. It requires a divalent metal cation cofactor.

References
PMID 3027100, PMID 3755721, PMID 3015943, PMID 1721057, PMID 16682971, PMID 16141072